Pathway: Metabolic pathways - Diaphorina citri (Asian citrus psyllid) (part 4 of 8)
KEGG pathway dci01100
Organism: Diaphorina citri (Asian citrus psyllid) (Eukaryotes > Animals > Insects > other Insecta)
Derived from the reference map by orthology, which does not show that the pathway is active here.

## C10-C20 isoprenoid biosynthesis, non-plant eukaryotes (module M00367, partly present)
(2) Geranyl diphosphate + Isopentenyl diphosphate <=> trans,trans-Farnesyl diphosphate. Geranyl diphosphate + Isopentenyl diphosphate <=> Diphosphate + trans,trans-Farnesyl diphosphate (R02003, EC 2.5.1.10). Catalysed by farnesyl diphosphate synthase: 103505835, Fpps; geranylgeranyl diphosphate synthase, type III: qm.
(3) trans,trans-Farnesyl diphosphate + Isopentenyl diphosphate <=> Geranylgeranyl diphosphate. trans,trans-Farnesyl diphosphate + Isopentenyl diphosphate <=> Diphosphate + Geranylgeranyl diphosphate (R02061, EC 2.5.1.29). Catalysed by geranylgeranyl diphosphate synthase, type III: qm.

## Adenine ribonucleotide biosynthesis, IMP => ADP,ATP (module M00049, partly present)
(1) IMP <=> N6-(1,2-Dicarboxyethyl)-AMP. GTP + IMP + L-Aspartate <=> GDP + Orthophosphate + N6-(1,2-Dicarboxyethyl)-AMP (R01135, EC 6.3.4.4). Catalysed by adenylosuccinate synthase: Adss (103513533).
(2) N6-(1,2-Dicarboxyethyl)-AMP <=> AMP. Reaction R01083. No gene is listed for this step.
(3) AMP => ADP. ATP + AMP <=> 2 ADP (R00127, EC 2.7.4.3). Catalysed by adenylate kinase: 103505531, 103513344, 103514940, 103520645, 103522182, 103523723, 113465435, 113470121; adenylate kinase: Ak6 (103517485); adenylate/nucleoside-diphosphate kinase: 103524545. Alternatively: Nucleoside triphosphate + AMP <=> NDP + ADP (R00333, EC 2.7.4.10). Catalysed by nucleoside-triphosphate--adenylate kinase: Ak3 (103517012).
(4) ADP <=> ATP. ATP + NDP <=> ADP + Nucleoside triphosphate (R00331, EC 2.7.4.6). Catalysed by nucleoside-diphosphate kinase: 103508027, 103513833, nmdyn-D7, 103516322, 103518886, 103518969; adenylate/nucleoside-diphosphate kinase: 103524545.

## Pyrimidine ribonucleotide biosynthesis, UMP => UDP/UTP,CDP/CTP (module M00052, partly present)
(1) UMP <=> UDP. ATP + UMP <=> ADP + UDP (R00158, EC 2.7.4.14). Catalysed by UMP-CMP kinase: 103524432; UMP-CMP kinase 2, mitochondrial: 113468535.
(2) UDP <=> UTP. ATP + UDP <=> ADP + UTP (R00156, EC 2.7.4.6). Catalysed by nucleoside-diphosphate kinase: 103508027, 103513833, nmdyn-D7, 103516322, 103518886, 103518969; adenylate/nucleoside-diphosphate kinase: 103524545.
(3) UTP <=> CTP. Reaction R00571 or R00573. No gene is listed for this step.
(4) CTP <=> CDP. ATP + CDP <=> ADP + CTP (R00570, EC 2.7.4.6). Catalysed by nucleoside-diphosphate kinase: 103508027, 103513833, nmdyn-D7, 103516322, 103518886, 103518969; adenylate/nucleoside-diphosphate kinase: 103524545.

## Inositol phosphate metabolism, Ins(1,3,4,5)P4 => Ins(1,3,4)P3 => myo-inositol (module M00131, partly present)
(1) 1D-myo-Inositol 1,3,4,5-tetrakisphosphate <=> 1D-myo-Inositol 1,3,4-trisphosphate. 1D-myo-Inositol 1,3,4,5-tetrakisphosphate + H2O <=> 1D-myo-Inositol 1,3,4-trisphosphate + Orthophosphate (R03430, EC 3.1.3.56). Catalysed by inositol polyphosphate 5-phosphatase INPP5A: 5PtaseI (103518378).
(2) 1D-myo-Inositol 1,3,4-trisphosphate <=> D-myo-Inositol 3,4-bisphosphate. 1D-myo-Inositol 1,3,4-trisphosphate + H2O <=> D-myo-Inositol 3,4-bisphosphate + Orthophosphate (R03427, EC 3.1.3.57). Catalysed by inositol polyphosphate 1-phosphatase: Ipp (113469124).
(3) D-myo-Inositol 3,4-bisphosphate <=> 1D-myo-Inositol 3-phosphate. Reaction R04372. No gene is listed for this step.
(4) 1D-myo-Inositol 3-phosphate <=> myo-Inositol. 1D-myo-Inositol 3-phosphate + H2O <=> myo-Inositol + Orthophosphate (R01187, EC 3.1.3.25). Catalysed by myo-inositol-1(or 4)-monophosphatase: 103508140, 103511680, 108253517.

## Catecholamine biosynthesis, tyrosine => dopamine => noradrenaline => adrenaline (module M00042, partly present)
(1) L-Tyrosine <=> 3,4-Dihydroxy-L-phenylalanine. Tetrahydrobiopterin + L-Tyrosine + Oxygen <=> 3,4-Dihydroxy-L-phenylalanine + Dihydrobiopterin + H2O (R01815, EC 1.14.16.2). Catalysed by tyrosine 3-monooxygenase: ple (103505706), 103521760.
(2) 3,4-Dihydroxy-L-phenylalanine <=> Dopamine. 3,4-Dihydroxy-L-phenylalanine <=> Dopamine + CO2 (R02080, EC 4.1.1.28). Catalysed by aromatic-L-amino-acid/L-tryptophan decarboxylase: 103510318, 103520978, 103521832, 113469315.
(3) Dopamine <=> L-Noradrenaline. Dopamine + 2 Ascorbate + Oxygen <=> L-Noradrenaline + 2 Monodehydroascorbate + H2O (R02535, EC 1.14.17.1). Catalysed by dopamine beta-monooxygenase: 103510050, 103516417.
(4) L-Noradrenaline <=> L-Adrenaline. Reaction R02533. No gene is listed for this step.

## Coenzyme A biosynthesis, pantothenate => CoA (module M00120, partly present)
(1) Pantothenate <=> D-4'-Phosphopantothenate. ATP + Pantothenate <=> ADP + D-4'-Phosphopantothenate (R03018, EC 2.7.1.33). Catalysed by type II pantothenate kinase: 103520883.
(2) D-4'-Phosphopantothenate <=> (R)-4'-Phosphopantothenoyl-L-cysteine. ATP + D-4'-Phosphopantothenate + L-Cysteine <=> AMP + Diphosphate + (R)-4'-Phosphopantothenoyl-L-cysteine (R04230, EC 6.3.2.51). Catalysed by phosphopantothenate---cysteine ligase (ATP): 103512227.
(3) (R)-4'-Phosphopantothenoyl-L-cysteine <=> Pantetheine 4'-phosphate. (R)-4'-Phosphopantothenoyl-L-cysteine <=> Pantetheine 4'-phosphate + CO2 (R03269, EC 4.1.1.36). Catalysed by phosphopantothenoylcysteine decarboxylase: Ppcdc (108254636).
(4) Pantetheine 4'-phosphate <=> Dephospho-CoA. Reaction R03035. No gene is listed for this step.
(5) Dephospho-CoA <=> CoA. Reaction R00130. No gene is listed for this step.

## Keratan sulfate degradation (module M00079, partly present)
(1) Keratan sulfate <=> (Gal)2 (GlcNAc)2 (S)3. Reaction R07805. No gene is listed for this step.
(2) (Gal)2 (GlcNAc)2 (S)3 <=> (Gal)2 (GlcNAc)2 (S)2. Reaction R07806. No gene is listed for this step.
(3) (Gal)2 (GlcNAc)2 (S)2 <=> (Gal)1 (GlcNAc)2 (S)2. G01977 + H2O <=> G13073 + D-Galactose (R07807, EC 3.2.1.23). Catalysed by beta-galactosidase: 103519608.
(4) (Gal)1 (GlcNAc)2 (S)2 <=> (Gal)1 (GlcNAc)2 (S)1. Reaction R07808. No gene is listed for this step.
(5) (Gal)1 (GlcNAc)2 (S)1 <=> (Gal)1 (GlcNAc)1 (S)1. G13074 + H2O <=> G01391 + N-Acetyl-D-glucosamine (R07809, EC 3.2.1.52). Catalysed by hexosaminidase: 103505152, 103519511, 103519636.
* Alternative to steps 4-5: (Gal)1 (GlcNAc)2 (S)2 <=> (Gal)1 (GlcNAc)1 (S)1. G13073 + H2O <=> G01391 + N-Acetyl-D-glucosamine 6-sulfate (R07810, EC 3.2.1.52). Catalysed by hexosaminidase: 103505152, 103519511, 103519636.

## Triacylglycerol biosynthesis (module M00089, partly present)
(1) sn-Glycerol 3-phosphate <=> 1-Acyl-sn-glycerol 3-phosphate. Reaction R00851. No gene is listed for this step.
(2) 1-Acyl-sn-glycerol 3-phosphate <=> Phosphatidate. Phosphatidate + CoA <=> 1-Acyl-sn-glycerol 3-phosphate + Acyl-CoA (R02241, EC 2.3.1.51). Catalysed by lysocardiolipin and lysophospholipid acyltransferase: 113467380.
(3) Phosphatidate <=> 1,2-Diacyl-sn-glycerol. Phosphatidate + H2O <=> 1,2-Diacyl-sn-glycerol + Orthophosphate (R02239, EC 3.1.3.4). Catalysed by phospholipid phosphatase: 103508256, 103509045, 103518136, 103518138; phosphatidate phosphatase LPIN: Lpin (103518162).
(4) 1,2-Diacyl-sn-glycerol <=> Triacylglycerol. Triacylglycerol + CoA <=> 1,2-Diacyl-sn-glycerol + Acyl-CoA (R02251, EC 2.3.1.20). Catalysed by diacylglycerol O-acyltransferase 1: 103512092.

## Glycogen biosynthesis, glucose-1P => glycogen/starch (module M00854, partly present)
(1) D-Glucose 1-phosphate <=> UDP-glucose. Reaction R00289 (103516542), as in step 3 of module M00549.
(2) UDP-glucose <=> Amylose. UDP-glucose + Amylose <=> UDP + Amylose (R00292, EC 2.4.1.11, 2.4.1.242). Catalysed by glycogenin: 103505781, 108253570.
(3) From the substrate of step 1: D-Glucose 1-phosphate <=> ADP-glucose. Reaction R00948. No gene is listed for this step.
(4) ADP-glucose <=> Amylose. Reaction R02421. No gene is listed for this step.
(5) Amylose <=> Starch (R02110, EC 2.4.1.18). Catalysed by 1,4-alpha-glucan branching enzyme: 103515983, 103515984.

## Molybdenum cofactor biosynthesis, GTP => molybdenum cofactor (module M00880, partly present)
(1) GTP <=> (8S)-3',8-Cyclo-7,8-dihydroguanosine 5'-triphosphate. Reaction R09394. No gene is listed for this step.
(2) (8S)-3',8-Cyclo-7,8-dihydroguanosine 5'-triphosphate <=> Precursor Z. Reaction R11372. No gene is listed for this step.
(3) Precursor Z <=> Molybdopterin. Precursor Z + 2 Thiocarboxy-[sulfur-carrier protein] <=> Molybdopterin + 2 Sulfur-carrier protein (R09395, EC 2.8.1.12). Catalysed by molybdopterin synthase catalytic subunit: 103507690.
(4) Molybdopterin <=> Adenylated molybdopterin. ATP + Molybdopterin <=> Diphosphate + Adenylated molybdopterin (R09726, EC 2.7.7.75). Catalysed by gephyrin: 103523715, 103524596.
(5) Adenylated molybdopterin <=> Molybdoenzyme molybdenum cofactor. Adenylated molybdopterin + Molybdate <=> Molybdoenzyme molybdenum cofactor + AMP + H2O (R09735, EC 2.10.1.1). Catalysed by gephyrin: 103523715, 103524596.

## CMP-Neu5Ac/Neu5Gc biosynthesis, animals, UDP-GlcNAc => CMP-Neu5Ac => CMP-Neu5Gc (module M00955, partly present)
(1) UDP-N-acetyl-alpha-D-glucosamine <=> N-Acetyl-D-mannosamine. Reaction R00414. No gene is listed for this step.
(2) N-Acetyl-D-mannosamine <=> N-Acetyl-D-mannosamine 6-phosphate. Reaction R02705. No gene is listed for this step.
(3) N-Acetyl-D-mannosamine 6-phosphate <=> N-Acetylneuraminate 9-phosphate. N-Acetylneuraminate 9-phosphate + Orthophosphate <=> N-Acetyl-D-mannosamine 6-phosphate + Phosphoenolpyruvate + H2O (R04435, EC 2.5.1.56, 2.5.1.57). Catalysed by sialic acid synthase: NANS (103520284).
(4) N-Acetylneuraminate 9-phosphate <=> N-Acetylneuraminate. N-Acetylneuraminate 9-phosphate + H2O <=> N-Acetylneuraminate + Orthophosphate (R01805, EC 3.1.3.29). Catalysed by N-acylneuraminate-9-phosphatase: 103510176.
(5) N-Acetylneuraminate <=> CMP-N-acetylneuraminate. CTP + N-Acetylneuraminate <=> Diphosphate + CMP-N-acetylneuraminate (R01117, EC 2.7.7.43). Catalysed by N-acylneuraminate/3-deoxy-D-glycero-D-galacto-nononate cytidylyltransferase: Csas (103508411).
(6) CMP-N-acetylneuraminate <=> CMP-N-glycoloylneuraminate. Reaction R01115. No gene is listed for this step.

## GPI-anchor remodeling (module M00983, partly present)
(1) C22970 <=> C22971. C22970 + H2O <=> C22971 + Hexadecanoic acid (R13398, EC 3.-.-.-). Catalysed by GPI inositol-deacylase: 103514726.
(2) C22971 <=> C22963. C22971 + H2O <=> C22963 + Ethanolamine phosphate (R13399, EC 3.1.-.-). Catalysed by ethanolamine phosphate phosphodiesterase: PGAP5 (103505733).
(3) C22963 <=> C22964. Reaction R13394. No gene is listed for this step.
(4) C22964 <=> C22965. C22964 + Stearoyl-CoA <=> C22965 + CoA (R13396, EC 2.3.1.-). Catalysed by post-GPI attachment to proteins factor 2: 103505390, 103510595, 113465849.

## C19-Steroid hormone biosynthesis, pregnenolone => testosterone => dihydrotestosterone (module M00976, partly present)
(1) Pregnenolone <=> 17alpha-Hydroxypregnenolone. Reaction R03783. No gene is listed for this step.
(2) 17alpha-Hydroxypregnenolone <=> Dehydroepiandrosterone. Reaction R08517. No gene is listed for this step.
(3) Dehydroepiandrosterone <=> Androstenedione. Dehydroepiandrosterone + NAD+ <=> Androstenedione + NADH + H+ (R01837, EC 1.1.1.145, 5.3.3.1). Catalysed by 3beta-hydroxy-Delta5-steroid dehydrogenase / steroid Delta-isomerase: 103516518.
(4) Androstenedione <=> Testosterone. Testosterone + NAD+ <=> Androstenedione + NADH + H+ (R01836, EC 1.1.1.239). Catalysed by 17beta-estradiol 17-dehydrogenase / 3alpha(17beta)-hydroxysteroid dehydrogenase (NAD+) / 3-oxoacyl-[acyl-carrier protein] reductase alpha subunit: 103517555, 103517556.
(5) Testosterone <=> Dihydrotestosterone. Dihydrotestosterone + NADP+ <=> Testosterone + NADPH + H+ (R02497, EC 1.3.1.22). Catalysed by 3-oxo-5-alpha-steroid 4-dehydrogenase 3 / polyprenol reductase: 103507725.

## Inositol phosphate metabolism, Ins(1,3,4)P3 => phytate (module M00132, partly present)
(1) 1D-myo-Inositol 1,3,4-trisphosphate <=> 1D-myo-Inositol 1,3,4,6-tetrakisphosphate. Reaction R03429. No gene is listed for this step.
(2) 1D-myo-Inositol 1,3,4,6-tetrakisphosphate <=> 1D-myo-Inositol 1,3,4,5,6-pentakisphosphate. ATP + 1D-myo-Inositol 1,3,4,6-tetrakisphosphate <=> ADP + 1D-myo-Inositol 1,3,4,5,6-pentakisphosphate (R03478, EC 2.7.1.140). Catalysed by inositol-polyphosphate multikinase: Ipk2 (103505053).
(3) 1D-myo-Inositol 1,3,4,5,6-pentakisphosphate <=> Phytic acid. Phytic acid + ADP <=> 1D-myo-Inositol 1,3,4,5,6-pentakisphosphate + ATP (R05202, EC 2.7.1.158). Catalysed by inositol-pentakisphosphate 2-kinase: Ipk1 (103516060).

## Glycosaminoglycan biosynthesis, chondroitin sulfate backbone (module M00058, partly present)
(1) (Gal)2 (GlcA)1 (Xyl)1 (Ser)1 <=> (Gal)2 (GalNAc)1 (GlcA)1 (Xyl)1 (Ser)1. Reaction R05929. No gene is listed for this step.
(2) (Gal)2 (GalNAc)1 (GlcA)1 (Xyl)1 (Ser)1 <=> (Gal)2 (GalNAc)1 (GlcA)2 (Xyl)1 (Ser)1. UDP-D-glucuronate + G00158 <=> UDP + G00159 (R05931, EC 2.4.1.226). Catalysed by chondroitin polymerizing factor: Chpf (103507989).
(3) (Gal)2 (GalNAc)1 (GlcA)2 (Xyl)1 (Ser)1 <=> (Gal)2 (GalNAc)2 (GlcA)2 (Xyl)1 (Ser)1. UDP-N-acetyl-D-galactosamine + G00159 <=> UDP + G00160 (R05932, EC 2.4.1.175). Catalysed by chondroitin polymerizing factor: Chpf.

## Melatonin biosynthesis, animals, tryptophan => serotonin => melatonin (module M00037, partly present)
(1) L-Tryptophan <=> 5-Hydroxy-L-tryptophan. Tetrahydrobiopterin + L-Tryptophan + Oxygen <=> 5-Hydroxy-L-tryptophan + Dihydrobiopterin + H2O (R01814, EC 1.14.16.4). Catalysed by tryptophan 5-monooxygenase: 113470334.
(2) 5-Hydroxy-L-tryptophan <=> Serotonin. 5-Hydroxy-L-tryptophan <=> Serotonin + CO2 (R02701, EC 4.1.1.28). Catalysed by aromatic-L-amino-acid/L-tryptophan decarboxylase: 103510318, 103520978, 103521832, 113469315.
(3) Serotonin <=> N-Acetylserotonin. Reaction R02911. No gene is listed for this step.
(4) N-Acetylserotonin <=> Melatonin. Reaction R03130. No gene is listed for this step.

## Glutathione biosynthesis, glutamate => glutathione (module M00118, partly present)
(1) L-Glutamate <=> gamma-L-Glutamyl-L-cysteine. ATP + L-Glutamate + L-Cysteine <=> ADP + Orthophosphate + gamma-L-Glutamyl-L-cysteine (R00894, EC 6.3.2.2). Catalysed by glutamate---cysteine ligase catalytic subunit: Gclc (103516294).
(2) gamma-L-Glutamyl-L-cysteine <=> Glutathione. ATP + gamma-L-Glutamyl-L-cysteine + Glycine <=> ADP + Orthophosphate + Glutathione (R00497, EC 6.3.2.3). Catalysed by glutathione synthase: 113466329.

## Phosphatidylcholine (PC) biosynthesis, choline => PC (module M00090, partly present)
(1) Choline <=> Choline phosphate. ATP + Choline <=> ADP + Choline phosphate (R01021, EC 2.7.1.32). Catalysed by choline/ethanolamine kinase: 103510958, 103523440.
(2) Choline phosphate <=> CDP-choline. CTP + Choline phosphate <=> Diphosphate + CDP-choline (R01890, EC 2.7.7.15). Catalysed by choline-phosphate cytidylyltransferase: 103514747.
(3) CDP-choline <=> Phosphatidylcholine. Reaction R01321. No gene is listed for this step.

## Phosphatidylethanolamine (PE) biosynthesis, PA => PS => PE (module M00093, partly present)
(1) Phosphatidate <=> CDP-diacylglycerol. CTP + Phosphatidate <=> Diphosphate + CDP-diacylglycerol (R01799, EC 2.7.7.41). Catalysed by phosphatidate cytidylyltransferase: 103520043, 103524323, 113467786.
(2) CDP-diacylglycerol <=> Phosphatidylserine. Reaction R01800. No gene is listed for this step.
(3) Phosphatidylserine <=> Phosphatidylethanolamine. Phosphatidylserine <=> Phosphatidylethanolamine + CO2 (R02055, EC 4.1.1.65). Catalysed by phosphatidylserine decarboxylase: Pisd (103515071).

## Lipoic acid biosynthesis, animals and bacteria, octanoyl-ACP => dihydrolipoyl-H => dihydrolipoyl-E2 (module M00883, partly present)
(1) Octanoyl-[acp] <=> [Glycine cleavage system H]-N6-octanoyl-L-lysine. Octanoyl-[acp] + Glycine cleavage system H <=> [Glycine cleavage system H]-N6-octanoyl-L-lysine + Acyl-carrier protein (R12428, EC 2.3.1.181). Catalysed by lipoyl(octanoyl) transferase 2: 103524800.
(2) [Glycine cleavage system H]-N6-octanoyl-L-lysine <=> Dihydrolipoylprotein. Reaction R12424. No gene is listed for this step.
(3) Dihydrolipoylprotein <=> Enzyme N6-(dihydrolipoyl)lysine. Dihydrolipoylprotein + Lipoyl-carrier protein E2 <=> Glycine cleavage system H + Enzyme N6-(dihydrolipoyl)lysine (R12432, EC 2.3.1.204). Catalysed by lipoyltransferase 1: 103508319, 103520679.

## Zeaxanthin biosynthesis, lycopene => beta-carotene => zeaxanthin (module M01045, partly present)
(1) Lycopene <=> gamma-Carotene (R05341, EC 5.5.1.19). Catalysed by lycopene beta-cyclase: 113471692.
(2) gamma-Carotene <=> beta-Carotene (R03824, EC 5.5.1.19). Catalysed by lycopene beta-cyclase: 113471692.
(3) beta-Carotene => beta-Cryptoxanthin. Reaction R07558. No gene is listed for this step.
(4) beta-Cryptoxanthin => Zeaxanthin. Reaction R07559. No gene is listed for this step.

## Further reactions
* (25R)-3alpha,7alpha,12alpha-Trihydroxy-5beta-cholestan-26-oyl-CoA <=> (25S)-3alpha,7alpha,12alpha-Trihydroxy-5beta-cholestan-26-oyl-CoA (R08734, EC 5.1.99.4). Catalysed by alpha-methylacyl-CoA racemase: Amacr (103512512).
* (25R)-3alpha,7alpha-Dihydroxy-5beta-cholestanoyl-CoA <=> (25S)-3alpha,7alpha-Dihydroxy-5beta-cholestanoyl-CoA (R08739, EC 5.1.99.4). Catalysed by alpha-methylacyl-CoA racemase: Amacr.
* 24-Ethylidenelophenol <=> 4alpha-Carboxy-stigmasta-7,24(24(1))-dien-3beta-ol. 24-Ethylidenelophenol + 6 Ferrocytochrome b5 + 3 Oxygen + 6 H+ <=> 4alpha-Carboxy-stigmasta-7,24(24(1))-dien-3beta-ol + 6 Ferricytochrome b5 + 4 H2O (R12379, EC 1.14.18.11). Catalysed by plant 4alpha-monomethylsterol monooxygenase: 103512287, 103512289.
* Isofucosterol <=> beta-Sitosterol. Isofucosterol + NADPH + H+ <=> beta-Sitosterol + NADP+ (R07488, EC 1.3.1.-). Catalysed by Delta24-sterol reductase: 103518884.
* 24-Methylenelophenol <=> 3beta-Hydroxyergosta-7,24(24(1))-dien-4alpha-carboxylate. 24-Methylenelophenol + 6 Ferrocytochrome b5 + 3 Oxygen + 6 H+ <=> 3beta-Hydroxyergosta-7,24(24(1))-dien-4alpha-carboxylate + 6 Ferricytochrome b5 + 4 H2O (R12378, EC 1.14.18.11). Catalysed by plant 4alpha-monomethylsterol monooxygenase: 103512287, 103512289.
* 24-Methylenecholesterol <=> Campesterol. 24-Methylenecholesterol + NADPH + H+ <=> Campesterol + NADP+ (R07493, EC 1.3.1.-). Catalysed by Delta24-sterol reductase: 103518884.
* Propanoyl-CoA <=> (S)-Methylmalonyl-CoA. ATP + Propanoyl-CoA + HCO3- <=> ADP + Orthophosphate + (S)-Methylmalonyl-CoA (R01859, EC 6.4.1.3). Catalysed by propionyl-CoA carboxylase alpha subunit: 103509598; propionyl-CoA carboxylase beta subunit: 103520328.
* Zymosterol <=> 5alpha-Cholest-8-en-3beta-ol. Zymosterol + NADPH + H+ <=> 5alpha-Cholest-8-en-3beta-ol + NADP+ (R07498, EC 1.3.1.72). Catalysed by Delta24-sterol reductase: 103518884.
* OPC8-CoA <=> trans-2-Enoyl-OPC8-CoA. OPC8-CoA + FAD <=> trans-2-Enoyl-OPC8-CoA + FADH2 (R07888, EC 1.3.3.6). Catalysed by acyl-CoA oxidase: 103508993, 103516798, 113471262.
* OPC6-CoA <=> trans-2-Enoyl-OPC6-CoA. OPC6-CoA + FAD <=> trans-2-Enoyl-OPC6-CoA + FADH2 (R07892, EC 1.3.3.6). Catalysed by acyl-CoA oxidase: 103508993, 103516798, 113471262.
* OPC4-CoA <=> trans-2-Enoyl-OPC4-CoA. OPC4-CoA + FAD <=> trans-2-Enoyl-OPC4-CoA + FADH2 (R07896, EC 1.3.3.6). Catalysed by acyl-CoA oxidase: 103508993, 103516798, 113471262.
* Pyruvate <=> Oxaloacetate. ATP + Pyruvate + HCO3- <=> ADP + Orthophosphate + Oxaloacetate (R00344, EC 6.4.1.1). Catalysed by pyruvate carboxylase: PCB (103506729), 103513773.
* Citrate <=> Acetyl-CoA. ATP + Citrate + CoA <=> ADP + Orthophosphate + Acetyl-CoA + Oxaloacetate (R00352, EC 2.3.3.8). Catalysed by ATP citrate (pro-S)-lyase: ATPCL (103505301).
* 2-Oxoglutarate <=> L-Glutamate. L-Glutamate + NADP+ + H2O <=> 2-Oxoglutarate + Ammonia + NADPH + H+ (R00248, EC 1.4.1.3). Catalysed by glutamate dehydrogenase (NAD(P)+): 103512300, 103517081, 103518081.
* D-Erythrose 4-phosphate + Glycerone phosphate <=> Sedoheptulose 1,7-bisphosphate. Sedoheptulose 1,7-bisphosphate <=> Glycerone phosphate + D-Erythrose 4-phosphate (R01829, EC 4.1.2.13). Catalysed by fructose-bisphosphate aldolase, class I: Ald1, 103518161, 103518844.
* Geranylgeranyl diphosphate <=> Prephytoene diphosphate. 2 Geranylgeranyl diphosphate <=> Diphosphate + Prephytoene diphosphate (R02065, EC 2.5.1.32). Catalysed by 15-cis-phytoene synthase: 103519589.
* Prephytoene diphosphate <=> 15-cis-Phytoene. Prephytoene diphosphate <=> Diphosphate + 15-cis-Phytoene (R04218, EC 2.5.1.32). Catalysed by 15-cis-phytoene synthase: 103519589.
* Dolichyl phosphate D-mannose + [Protein]-L-serine <=> (Man)1 (Ser/Thr)1. Dolichyl phosphate D-mannose + [Protein]-L-serine <=> Dolichyl phosphate + G13027 (R07620, EC 2.4.1.109). Catalysed by dolichyl-phosphate-mannose-protein mannosyltransferase: rt (103506750), 103514362.
* (GalNAc)1 (GlcNAc)1 (Man)1 (Rib-ol)1 (P)2 (Ser/Thr)1 <=> (GalNAc)1 (GlcNAc)1 (Man)1 (Rib-ol)2 (P)3 (Ser/Thr)1. G13093 + CDP-ribitol <=> G13094 + CMP (R12295, EC 2.7.8.-). Catalysed by fukutin-related protein: 103504964, 103520532.
* (GalNAc)1 (GlcNAc)1 (Man)1 (Rib-ol)2 (Xyl)1 (P)3 (Ser/Thr)1 <=> (GalNAc)1 (GlcA)1 (GlcNAc)1 (Man)1 (Rib-ol)2 (Xyl)1 (P)3 (Ser/Thr)1. G13095 + UDP-D-glucuronate <=> G13096 + UDP (R12296, EC 2.4.1.-). Catalysed by beta-1,4-glucuronyltransferase 1: 103517302.
* (GalNAc)1 (GlcA)1 (GlcNAc)1 (Man)1 (Rib-ol)2 (Xyl)1 (P)3 (Ser/Thr)1 <=> (GalNAc)1 (GlcA)1 (GlcNAc)1 (Man)1 (Rib-ol)2 (Xyl)2 (P)3 (Ser/Thr)1. G13096 + UDP-D-xylose <=> G13097 + UDP (R12297, EC 2.4.2.-). Catalysed by glycosyltransferase-like protein LARGE: 103507155.
* (GalNAc)1 (GlcA)1 (GlcNAc)1 (Man)1 (Rib-ol)2 (Xyl)2 (P)3 (Ser/Thr)1 <=> (GalNAc)1 (GlcA)2 (GlcNAc)1 (Man)1 (Rib-ol)2 (Xyl)2 (P)3 (Ser/Thr)1. G13097 + UDP-D-glucuronate <=> G13098 + UDP (R12298, EC 2.4.1.-). Catalysed by glycosyltransferase-like protein LARGE: 103507155.
* D-Glycerate <=> 2-Phospho-D-glycerate. D-Glycerate + ATP <=> 2-Phospho-D-glycerate + ADP (R08572, EC 2.7.1.165). Catalysed by glycerate 2-kinase: 103512809, 103514971, 103521022.
* Malonyl-[acp] methyl ester <=> 3-Ketoglutaryl-[acp] methyl ester. Malonyl-[acp] methyl ester + Malonyl-[acyl-carrier protein] <=> 3-Ketoglutaryl-[acp] methyl ester + CO2 + Acyl-carrier protein (R10115, EC 2.3.1.179). Catalysed by 3-oxoacyl-[acyl-carrier-protein] synthase II: 103513580.
* Glutaryl-[acp] methyl ester <=> 3-Ketopimeloyl-[acp] methyl ester. Glutaryl-[acp] methyl ester + Malonyl-[acyl-carrier protein] <=> 3-Ketopimeloyl-[acp] methyl ester + CO2 + Acyl-carrier protein (R10119, EC 2.3.1.179). Catalysed by 3-oxoacyl-[acyl-carrier-protein] synthase II: 103513580.
* Uridine <=> alpha-D-Ribose 1-phosphate. Uridine + Orthophosphate <=> Uracil + alpha-D-Ribose 1-phosphate (R01876, EC 2.4.2.3). Catalysed by uridine phosphorylase: 103517679.
* Riboflavin <=> FMN. ATP + Riboflavin <=> ADP + FMN (R00549, EC 2.7.1.26). Catalysed by riboflavin kinase: Rfk (103507858).
* FMN <=> FAD. ATP + FMN <=> Diphosphate + FAD (R00161, EC 2.7.7.2). Catalysed by FAD synthetase: 103519467.
* 4-Hydroxybenzoate + all-trans-Polyprenyl diphosphate <=> 4-Hydroxy-3-polyprenylbenzoate. all-trans-Polyprenyl diphosphate + 4-Hydroxybenzoate <=> 4-Hydroxy-3-polyprenylbenzoate + Diphosphate (R05000, EC 2.5.1.39). Catalysed by 4-hydroxybenzoate polyprenyltransferase: Coq2 (103512307).
* 2-Methoxy-6-all-trans-polyprenyl-1,4-benzoquinol <=> 5-Methoxy-2-methyl-3-(all-trans-polyprenyl)benzene-1,4-diol. S-Adenosyl-L-methionine + 2-Methoxy-6-all-trans-polyprenyl-1,4-benzoquinol <=> S-Adenosyl-L-homocysteine + 5-Methoxy-2-methyl-3-(all-trans-polyprenyl)benzene-1,4-diol (R09737, EC 2.1.1.201). Catalysed by 2-methoxy-6-polyprenyl-1,4-benzoquinol methylase: 103507768, 103521907.
* L-Cystathionine <=> L-Homocysteine. L-Cystathionine + H2O <=> L-Homocysteine + Ammonia + Pyruvate (R01286, EC 4.4.1.13). Catalysed by kynurenine---oxoglutarate transaminase / cysteine-S-conjugate beta-lyase / glutamine---phenylpyruvate transaminase: 103510911.
* (GlcNAc)3 (Man)3 (Asn)1 <=> (GlcNAc)4 (Man)3 (Asn)1. UDP-N-acetyl-D-glucosamine + G00014 <=> UDP + G00015 (R05985, EC 2.4.1.143). Catalysed by alpha-1,6-mannosyl-glycoprotein beta-1,2-N-acetylglucosaminyltransferase: Mgat2 (103507233).
* (GlcNAc)4 (Man)3 (Asn)1 <=> (GlcNAc)5 (Man)3 (Asn)1. UDP-N-acetyl-D-glucosamine + G00015 <=> UDP + G00020 (R05987, EC 2.4.1.145). Catalysed by alpha-1,3-mannosylglycoprotein beta-1,4-N-acetylglucosaminyltransferase A/B: 103505621, 113465947.
* (GlcNAc)4 (Man)3 (Asn)1 <=> Core fucose. GDP-L-fucose + G00015 <=> GDP + Core fucose (R05988, EC 2.4.1.68). Catalysed by glycoprotein 6-alpha-L-fucosyltransferase: 103505054, 103516709.
* (GlcA)2 (GlcN)1 (GlcNAc)1 (S)2 <=> (GlcA)2 (GlcNAc)2 (S)2. Acetyl-CoA + G13037 <=> CoA + G13038 (R07815, EC 2.3.1.78). Catalysed by heparan-alpha-glucosaminide N-acetyltransferase: 103507565, Hgsnat (103513098).
* (GlcA)2 (GlcNAc)2 (S)2 <=> (GlcA)2 (GlcNAc)1 (S)2. G13038 + H2O <=> G13039 + N-Acetyl-D-glucosamine (R07816, EC 3.2.1.50). Catalysed by alpha-N-acetylglucosaminidase: 103515827.
* (GlcA)2 (GlcNAc)1 (S)1 <=> (GlcA)1 (GlcNAc)1 (S)1. G13040 + H2O <=> G09660 + D-Glucuronate (R07818, EC 3.2.1.31). Catalysed by beta-glucuronidase: 103513703, 103515620, 103524934.
* 5-Carboxy-2-pentenoyl-CoA <=> (3S)-3-Hydroxyadipyl-CoA. 5-Carboxy-2-pentenoyl-CoA + H2O <=> (3S)-3-Hydroxyadipyl-CoA (R06942, EC 4.2.1.17). Catalysed by enoyl-CoA hydratase / long-chain 3-hydroxyacyl-CoA dehydrogenase: 103508490.
* (3S)-3-Hydroxyadipyl-CoA <=> 3-Oxoadipyl-CoA. (3S)-3-Hydroxyadipyl-CoA + NAD+ <=> 3-Oxoadipyl-CoA + NADH + H+ (R06941, EC 1.1.1.35). Catalysed by 3-hydroxyacyl-CoA dehydrogenase: 103515549.
* L-Tryptophan <=> L-Formylkynurenine. L-Tryptophan + Oxygen <=> L-Formylkynurenine (R00678, EC 1.13.11.11). Catalysed by tryptophan 2,3-dioxygenase: 103505898.
* L-Kynurenine <=> 3-Hydroxy-L-kynurenine. L-Kynurenine + Oxygen + NADPH + H+ <=> 3-Hydroxy-L-kynurenine + NADP+ + H2O (R01960, EC 1.14.13.9). Catalysed by kynurenine 3-monooxygenase: 103505625, 103508588.
* Deamino-NAD+ <=> NAD+. ATP + Deamino-NAD+ + L-Glutamine + H2O <=> AMP + Diphosphate + NAD+ + L-Glutamate (R00257, EC 6.3.5.1). Catalysed by NAD+ synthase (glutamine-hydrolysing): Nadsyn (103507312), 103523070.
* 3-Methoxy-4-hydroxy-5-polyprenylbenzoate <=> 2-Polyprenyl-6-methoxyphenol. 3-Methoxy-4-hydroxy-5-polyprenylbenzoate <=> 2-Polyprenyl-6-methoxyphenol + CO2 (R08772, EC 4.1.1.130). Catalysed by 4-hydroxy-3-methoxy-5-polyprenylbenzoate decarboxylase: Coq4 (103513611).
* 2-Polyprenyl-3-methyl-6-methoxy-1,4-benzoquinone <=> 2-Polyprenyl-3-methyl-5-hydroxy-6-methoxy-1,4-benzoquinone. 2-Polyprenyl-3-methyl-6-methoxy-1,4-benzoquinone + NADH + Oxygen <=> 2-Polyprenyl-3-methyl-5-hydroxy-6-methoxy-1,4-benzoquinone + NAD+ + H2O (R13408, EC 1.14.13.253). Catalysed by 3-demethoxyubiquinone 3-hydroxylase (NADH): 103510079, 103522043, 103522045.
* D-Fructose 6-phosphate <=> D-Mannose 6-phosphate. D-Mannose 6-phosphate <=> D-Fructose 6-phosphate (R00772, EC 5.3.1.8). Catalysed by mannose-6-phosphate isomerase: Mpi (103509837).
* Oxaloacetate <=> L-Aspartate. L-Aspartate + 2-Oxoglutarate <=> Oxaloacetate + L-Glutamate (R00355, EC 2.6.1.1). Catalysed by aspartate aminotransferase, cytoplasmic: 103512360; aspartate aminotransferase, mitochondrial: Got2 (103520387), 103524202.
* Pyruvate <=> L-Alanine. L-Alanine + 2-Oxoglutarate <=> Pyruvate + L-Glutamate (R00258, EC 2.6.1.2). Catalysed by alanine transaminase: 103513332.
* Glycine <=> 5-Aminolevulinate. Succinyl-CoA + Glycine <=> 5-Aminolevulinate + CoA + CO2 (R00830, EC 2.3.1.37). Catalysed by 5-aminolevulinate synthase: Alas (103515857).
* N-(L-Arginino)succinate <=> L-Arginine + Fumarate. N-(L-Arginino)succinate <=> Fumarate + L-Arginine (R01086, EC 4.3.2.1). Catalysed by argininosuccinate lyase: 103505009, 103517607, 103524033.
* 7,8-Dihydroneopterin 3'-triphosphate <=> 6-Carboxy-5,6,7,8-tetrahydropterin. 7,8-Dihydroneopterin 3'-triphosphate + H2O <=> 6-Carboxy-5,6,7,8-tetrahydropterin + Acetaldehyde + Triphosphate (R09959, EC 4.1.2.50). Catalysed by 6-pyruvoyltetrahydropterin/6-carboxytetrahydropterin synthase: purple (103506398).
* L-Gulonate <=> L-Gulono-1,4-lactone. L-Gulono-1,4-lactone + H2O <=> L-Gulonate (R02933, EC 3.1.1.17). Catalysed by gluconolactonase: 103512145.
* 2-Oxo-3-hydroxy-4-phosphobutanoate <=> O-Phospho-4-hydroxy-L-threonine. O-Phospho-4-hydroxy-L-threonine + 2-Oxoglutarate <=> 2-Oxo-3-hydroxy-4-phosphobutanoate + L-Glutamate (R05085, EC 2.6.1.52). Catalysed by phosphoserine aminotransferase: 103516692.
* Pyridoxine phosphate <=> Pyridoxal phosphate. Pyridoxine phosphate + Oxygen <=> Hydrogen peroxide + Pyridoxal phosphate (R00278, EC 1.4.3.5). Catalysed by pyridoxamine 5'-phosphate oxidase: 103505604, 103510503.
* Thiamin monophosphate <=> Thiamine. Thiamin monophosphate + H2O <=> Thiamine + Orthophosphate (R02135, EC 3.1.3.1, 3.1.3.2). Catalysed by alkaline phosphatase: 103506767, 103516265; low molecular weight phosphotyrosine protein phosphatase: 103511991, 103512551, 103522367.
* Thiamine <=> Thiamin diphosphate. ATP + Thiamine <=> AMP + Thiamin diphosphate (R00619, EC 2.7.6.2). Catalysed by thiamine pyrophosphokinase: 103514670.
* L-Tryptophan <=> Tryptamine. L-Tryptophan <=> Tryptamine + CO2 (R00685, EC 4.1.1.105, 4.1.1.28). Catalysed by aromatic-L-amino-acid/L-tryptophan decarboxylase: 103510318, 103520978, 103521832, 113469315.
* 17alpha-Hydroxypregnenolone <=> 17alpha-Hydroxyprogesterone. 17alpha-Hydroxypregnenolone + NAD+ <=> 17alpha-Hydroxyprogesterone + NADH + H+ (R03327, EC 1.1.1.145, 5.3.3.1). Catalysed by 3beta-hydroxy-Delta5-steroid dehydrogenase / steroid Delta-isomerase: 103516518.
* Pregnenolone <=> Progesterone. Pregnenolone + NAD+ <=> Progesterone + NADH + H+ (R02216, EC 1.1.1.145, 5.3.3.1). Catalysed by 3beta-hydroxy-Delta5-steroid dehydrogenase / steroid Delta-isomerase: 103516518.
* (S)-Dihydroorotate <=> Orotate. (S)-Dihydroorotate + Quinone <=> Orotate + Hydroquinone (R01868, EC 1.3.5.2). Catalysed by dihydroorotate dehydrogenase: 103509872.
* Orotate + 5-Phospho-alpha-D-ribose 1-diphosphate <=> Orotidine 5'-phosphate. Orotidine 5'-phosphate + Diphosphate <=> Orotate + 5-Phospho-alpha-D-ribose 1-diphosphate (R01870, EC 2.4.2.10). Catalysed by uridine monophosphate synthetase: r-l (103516457).
* Orotidine 5'-phosphate <=> UMP. Orotidine 5'-phosphate <=> UMP + CO2 (R00965, EC 4.1.1.23). Catalysed by uridine monophosphate synthetase: r-l.
* [Protein]-L-serine + UDP-N-acetyl-D-galactosamine <=> Tn antigen. UDP-N-acetyl-D-galactosamine + [Protein]-L-serine <=> UDP + Tn antigen (R05907, EC 2.4.1.41). Catalysed by polypeptide N-acetylgalactosaminyltransferase: Pgant35A (103508975), 103511296, 103511297, 103520109, 103520149, 103520426, 103523581.
* Tn antigen <=> Thomsen-Friedenreich antigen. UDP-D-galactose + Tn antigen <=> UDP + Thomsen-Friedenreich antigen (R05908, EC 2.4.1.122). Catalysed by glycoprotein-N-acetylgalactosamine 3-beta-galactosyltransferase: 103506132, 103524515.
* Dethiobiotin <=> Biotin. Dethiobiotin + Sulfur donor + 2 S-Adenosyl-L-methionine + 2 e- + 2 H+ <=> Biotin + 2 L-Methionine + 2 5'-Deoxyadenosine (R01078, EC 2.8.1.6). Catalysed by biotin synthase: 103520195.
* L-Threonine <=> 2-Oxobutanoate. L-Threonine <=> 2-Oxobutanoate + Ammonia (R00996, EC 4.3.1.19). Catalysed by threonine dehydratase: 103508781; L-serine/L-threonine ammonia-lyase: 103522016.
* L-Cystathionine <=> L-Cysteine. L-Cystathionine + H2O <=> L-Cysteine + Ammonia + 2-Oxobutanoate (R01001, EC 4.4.1.1). Catalysed by cystathionine gamma-lyase: Cth (103524609).
* 7,8-Dihydroneopterin 3'-triphosphate <=> 6-Pyruvoyltetrahydropterin. 7,8-Dihydroneopterin 3'-triphosphate <=> 6-Pyruvoyltetrahydropterin + Triphosphate (R04286, EC 4.2.3.12). Catalysed by 6-pyruvoyltetrahydropterin/6-carboxytetrahydropterin synthase: purple.
* L-Tyrosine <=> Tyramine. L-Tyrosine <=> Tyramine + CO2 (R00736, EC 4.1.1.28). Catalysed by aromatic-L-amino-acid/L-tryptophan decarboxylase: 103510318, 103520978, 103521832, 113469315.
* (2R)-3-Sulfolactate <=> 3-Sulfopyruvate. (2R)-3-Sulfolactate + NAD+ <=> 3-Sulfopyruvate + NADH + H+ (R07136, EC 1.1.1.37). Catalysed by malate dehydrogenase: 103519440; malate dehydrogenase: 103506933, 113467487; malate dehydrogenase: 103509286.
* N-Acetylornithine <=> L-Ornithine. N-Acetylornithine + H2O <=> Acetate + L-Ornithine (R00669, EC 3.5.1.14). Catalysed by aminoacylase: 103513711.
